AGORA2 Streptococcus agalactiae STIR CD 09: Lysine metabolism
Organism: Streptococcus agalactiae STIR CD 09
5 reactions and 4 genes.

1. Lysine biosynthesis AAA pathway 2/AcetylCoA to Lysine
   N2-Acetyl-L-aminoadipyl-delta-phosphate + Nicotinamide adenine dinucleotide phosphate - reduced → N2-Acetyl-L-aminoadipate semialdehyde + Nicotinamide adenine dinucleotide phosphate + hydrogenphosphate  (cytosol)
   Genes: WP_000542456.1 or SAG0122_RS117535

2. N2-(D-1-carboxylethyl)-L-lysine:NADP+ oxidoreductase (L-lysine-forming)
   Water + Lysopine + Nicotinamide adenine dinucleotide phosphate ⇌ proton + L-lysine + Nicotinamide adenine dinucleotide phosphate - reduced + Pyruvate  (cytosol)
   Genes: SAG0122_RS116265 or WP_001884208.1

3. dihydrodipicolinate synthase, EC 4.3.3.7
   L-Aspartate 4-semialdehyde + Pyruvate → 2,3-Dihydrodipicolinate + 2 Water + proton  (cytosol)

4. dihydrodipicolinate reductase (NADPH), EC 1.3.1.26
   2,3-Dihydrodipicolinate + proton + Nicotinamide adenine dinucleotide phosphate - reduced → Nicotinamide adenine dinucleotide phosphate + 2,3,4,5-Tetrahydrodipicolinate  (cytosol)

5. 2,3,4,5-Tetrahydrodipicolinate conversion to L-2-Amino-6-oxopimelate (spontaneous)
   Water + proton + 2,3,4,5-Tetrahydrodipicolinate → L-2-Amino-6-oxopimelate  (cytosol)

Genes: WP_000542456.1, SAG0122_RS117535, SAG0122_RS116265, WP_001884208.1